One subsystem of PS_utrecht_gapfilled_RCH2-TRHL-2 (NJPBioInfoProjects/bf768_final_project_psimiae_database), a genome-scale metabolic model of an organism or community that the file does not name: 7 reactions and 2 genes.
The model file names no subsystems; reactions are grouped by the subsystem or pathway that their identifiers have in BiGG, VMH, KEGG or MetaCyc, so a group may be only a fragment of its pathway.

1. L-serine ammonia-lyase, EC 4.3.1.17, 4.3.1.19
   L-Serine => NH3 + Pyruvate  (cytosol)
   Genes: PS417_27010
   Rhea 19172, 19170; KEGG R00220; MetaNetX MNXR104339

2. D-Glycerate:NAD+ 2-oxidoreductase, EC 1.1.1.81, 1.1.1.29, 1.1.1.26
   NAD + Glycerate <=> NADH + H+ + Hydroxypyruvate  (cytosol)
   Genes: PS417_04530
   Rhea 17907; KEGG R01388; MetaNetX MNXR141813, MNXR100325

3. ATP:L-aspartate 4-phosphotransferase, EC 2.7.2.4
   L-Aspartate + ATP => ADP + 4-Phospho-L-aspartate  (cytosol)
   Rhea 23779; KEGG R00480; MetaNetX MNXR96085

4. L-Aspartate-4-semialdehyde:NADP+ oxidoreductase (phosphorylating), EC 1.2.1.11
   4-Phospho-L-aspartate + NADPH + H+ => NADP + L-Aspartate4-semialdehyde + Phosphate  (cytosol)
   Rhea 24287; KEGG R02291; MetaNetX MNXR96039

5. L-threonine ammonia-lyase (2-oxobutanoate-forming), EC 4.3.1.19
   L-Threonine => 2-Oxobutyrate + NH3  (cytosol)
   Rhea 22111, 22109; KEGG R00996; MetaNetX MNXR104714

6. 5,10-Methylenetetrahydrofolate:glycine hydroxymethyltransferase, EC 2.1.2.1
   Tetrahydrofolate + L-Serine => Glycine + H2O + 5-10-Methylenetetrahydrofolate  (cytosol)
   Rhea 15484; KEGG R00945; MetaNetX MNXR141852, MNXR139018

7. Succinyl-CoA:glycine C-succinyl-transferase(decarboxylating), EC 2.3.1.37
   Glycine + H+ + Succinyl-CoA => CoA + 5-Aminolevulinate + CO2  (cytosol)
   Rhea 12924, 12922; KEGG R00830; MetaNetX MNXR95695

Subsystem: Glycine, serine and threonine metabolism